One subsystem of AGORA2 Blautia nov ERR2221265, a genome-scale metabolic model of Blautia nov ERR2221265, version 2.01: 12 reactions and 13 genes.

- N-acetylneuraminate => N-acetyl-D-mannosamine + Pyruvate in the cytosol. N-Acetylneuraminate lyase (EC 4.1.3.3), encoded by ERR2221265.contigs.RAST.CDS.517.
- H2O + UDP-N-acetyl-alpha-D-glucosamine(2-) <=> N-acetyl-D-mannosamine + H+ + UDP in the cytosol. UDP-N-acetyl-D-glucosamine 2-epimerase (Hydrolysis) (EC 3.2.1.183, 5.1.3.14, 5.1.3.7), encoded by ERR2221265.contigs.RAST.CDS.1336.
- N-acetyl-D-glucosamine 6-phosphate(2-) + H2O => Acetate + D-Glucosamine 6-phosphate in the cytosol. N-Acetylglucosamine-6-Phosphate Deacetylase (EC 3.5.1.25), encoded by ERR2221265.contigs.RAST.CDS.1012.
- D-Glucosamine 6-phosphate + H2O => D-Fructose 6-phosphate + Ammonium in the cytosol. Glucosamine-6-Phosphate Deaminase (EC 3.5.99.6), encoded by ERR2221265.contigs.RAST.CDS.150.
- D-Fructose 6-phosphate + L-glutamine => D-Glucosamine 6-phosphate + L-glutamate in the cytosol. Glutamine-Fructose-6-Phosphate Transaminase (EC 2.6.1.16), encoded by ERR2221265.contigs.RAST.CDS.3195 or ERR2221265.contigs.RAST.CDS.1494.
- CDPglucose => CDP-4-dehydro-6-deoxy-D-glucose + H2O in the cytosol. CDPglucose 4,6-hydro-lyase (EC 4.2.1.45), encoded by ERR2221265.contigs.RAST.CDS.900.
- N-Acetyl-D-glucosamine 1-phosphate + H+ + UTP => Diphosphate + UDP-N-acetyl-alpha-D-glucosamine(2-) in the cytosol. UDP-N-Acetylglucosamine Diphosphorylase (EC 2.7.7.23), encoded by ERR2221265.contigs.RAST.CDS.2626 and unknown gene.
- UDP-N-acetyl-alpha-D-glucosamine(2-) <=> UDP-N-acetyl-D-mannosamine in the cytosol. UDP-N-acetylglucosamine 2-epimerase (EC 5.1.3.14), encoded by ERR2221265.contigs.RAST.CDS.1336.
- UDP-N-acetyl-D-mannosamine + Undecaprenyl diphospho N-acetyl-glucosamine <=> N-Acetyl-beta-D-mannosaminyl-1,4-N-acetyl-D- glucosaminyldiphosphoundecaprenol + H+ + UDP in the cytosol. beta-1,4-N-acetylmannosaminyltransferase (EC 2.4.1.187), no gene assigned.
- UDP-N-acetyl-alpha-D-glucosamine(2-) <=> UDP-N-acetyl-D-galactosamine(2-) in the cytosol. UDP-N-Acetylglucosamine 4-Epimerase (EC 5.1.3.7), encoded by ERR2221265.contigs.RAST.CDS.158 or ERR2221265.contigs.RAST.CDS.893.
- Phosphoenolpyruvate + UDP-N-acetyl-alpha-D-glucosamine(2-) <=> phosphate + UDP-N-acetyl-3-O-(1-carboxyvinyl)-D-glucosamine in the cytosol. UDP-N-acetylglucosamine 1-carboxyvinyltransferase (EC 2.5.1.7), encoded by ERR2221265.contigs.RAST.CDS.1932 or ERR2221265.contigs.RAST.CDS.1624.
- UDP-D-galactose(2-) => UDP-D-galacto-1,4-furanose in the cytosol. UDPgalactopyranose mutase (EC 5.4.99.9), encoded by ERR2221265.contigs.RAST.CDS.3324.

Subsystem: Aminosugar metabolism